SRR9222281.asm1 (Gibbons-Lab/2021_microbiome_course_data): Tryptophan metabolism
Organism: an organism or community that the file does not name
3 reactions and 9 genes.
The model file names no subsystems; reactions are grouped by the subsystem or pathway that their identifiers have in BiGG, VMH, KEGG or MetaCyc, so a group may be only a fragment of its pathway.

reaction | equation | compartment | EC | gene rule | PMID
ALDD20x: Aldehyde dehydrogenase (indole-3-acetaldehyde, NAD) | H2O + Indole 3 acetaldehyde + NAD+ → 2 H+ + Indole 3 acetate + NADH | cytosol | 1.2.1.3 | k141_2288_136 or k141_233_51 or k141_416_31 or k141_492_44 | -
ODH2E | 2 Oxoadipate + CoA + NAD+ → CO2 + Glutaryl-CoA mitochondria + NADH | cytosol | - | k141_2232_126 | -
TRPTA: Tryptophan transaminase | 2-Oxoglutarate + L-Tryptophan ⇌ L-Glutamate + Indolepyruvate | cytosol | 2.6.1.27 | k141_2025_186 or k141_2128_48 or k141_2362_2 or k141_859_3 | -